# Base excision repair - Acinetobacter sp. WCHAc010052
KEGG pathway acwc03410
Organism: Acinetobacter sp. WCHAc010052 (Prokaryotes > Bacteria > other Gammaproteobacteria > Acinetobacter)
The steps and any description are KEGG's general ones. This genome's genes are matched to them by orthology.
Only part of this genome's gene assignments is listed here.
Class: Genetic Information Processing > Replication and repair

## Genes
xth (CDG61_01095): exodeoxyribonuclease III [K01142; EC 3.1.11.2]
ligA (CDG61_04400): DNA ligase (NAD+) [K01972; EC 6.5.1.2]
nth (CDG61_11915): endonuclease III [K10773; EC 3.2.2.-, 4.2.99.18]
